1655.52 (emmamglass/PATHGENN): Inositol phosphate metabolism
Organism: Actinomyces naeslundii
8 reactions and 12 genes.
The model file names no subsystems; reactions are grouped by the subsystem or pathway that their identifiers have in BiGG, VMH, KEGG or MetaCyc, so a group may be only a fragment of its pathway.
Identifiers like ane:AN27039_0190 are KEGG genes, often of other species, which seem to stand in for this genome's matching genes.

reaction | equation | compartment | EC | gene rule | PMID
rxn12147_c: 3D-(3,5/4)-Trihydroxycyclohexane-1,2-Dione Acylhydrolase (Decyclizing) | 5-Deoxy glucuronic acid + H+ => DKDI + H2O | cytosol | 3.7.1.-, 3.7.1.22 | ane:AN27039_0190 | -
rxn12146_c: 5-Deoxy-Glucuranate Isomerase | 5-Deoxy glucuronic acid <=> DKH | cytosol | 5.3.1.- | aos:AXE84_01650 or ane:AN27039_0193 | -
rxn03023_c: ATP:5-dehydro-2-deoxy-D-gluconate 6-phosphotransferase | 5-Dehydro-2-deoxy-D-gluconate + ATP <=> DKHP + ADP + H+ | cytosol | 2.7.1.92 | ane:AN27039_0196 or aos:AXE84_01660 | -
rxn16798_c: D-Chiro-Inositol:Nad+ Oxidoreductase | (+)-chiro-inositol + NAD <=> (2R,3R,4S,5S,6R)-2,3,4,5,6-pentahydroxycyclohexanone + NADH + H+ | cytosol | 1.1.1.18, 1.1.1.369 | ane:AN27039_0201 or now:GBF35_27045 or orm:HTY61_17285 or css:Cst_c10340 | -
rxn30897_c: 1D-myo-Inositol 1-phosphate phosphohydrolase | Inositol 1-phosphate + H2O => Phosphate + L-Inositol | cytosol | 3.1.3.25 | ane:AN27039_1088 | -
rxn28169_c: 1D-myo-Inositol 4-phosphate phosphohydrolase | Inositol 4-phosphate + H2O => Phosphate + L-Inositol | cytosol | 3.1.3.25 | ane:AN27039_1088 | -
rxn16801_c: scyllo-inositol:NADP+ oxidoreductase | scyllo-Inositol + NADP <=> NADPH + H+ + 2-Inosose | cytosol | 1.1.1.-, 1.1.1.371 | aos:AXE84_01110 | -
rxn02007_c: 2,4,6/3,5-Pentahydroxycyclohexanone hydro-lyase | 2-Inosose => DKDI + H2O | cytosol | 4.2.1.44 | ane:AN27039_0208 | -